Transport in Herminiimonas arsenicoxydans
Subsystem of KBase model GCF_000026125.1, a genome-scale metabolic model of Herminiimonas arsenicoxydans. It holds 45 reactions and 43 genes.
The model file names no subsystems; reactions are grouped by the subsystem or pathway that their identifiers have in BiGG, VMH, KEGG or MetaCyc, so a group may be only a fragment of its pathway.

reaction | equation | compartment | EC | gene rule | PMID
rxn05561_c0: Transport of dicarboxylates, extracellular | H+ [extracellular space] + Fumarate [extracellular space] <-> H+ [cytosol] + Fumarate [cytosol] | several | 2.A.56.-.- | HEAR_RS01915 and HEAR_RS00470 | -
rxn05654_c0: Transport of succinate, extracellular | Succinate [extracellular space] + H+ [extracellular space] <-> Succinate [cytosol] + H+ [cytosol] | several | 2.A.56.-.- | HEAR_RS00470 and HEAR_RS01915 | -
rxn10344_c0: Lead (Pb+2) ABC transporter | H2O [cytosol] + ATP [cytosol] + Pb [cytosol] -> ADP [cytosol] + Phosphate [cytosol] + H+ [cytosol] + Pb [extracellular space] | several | - | HEAR_RS07140 and HEAR_RS07220 and HEAR_RS07455 and HEAR_RS02375 and HEAR_RS15415 and HEAR_RS07350 and HEAR_RS07330 | -
rxn05542_c0: oligopeptide-transporting ATPase | H2O [cytosol] + ATP [cytosol] + L-alanylglycine [extracellular space] -> ADP [cytosol] + Phosphate [cytosol] + H+ [cytosol] + L-alanylglycine [cytosol] | several | 3.6.3.23, 3.A.1.5.- | HEAR_RS15380 or HEAR_RS10800 or HEAR_RS15385 | -
rxn05545_c0: Dipeptide transport via ABC system (ala-thr) | H2O [cytosol] + ATP [cytosol] + ala-L-Thr-L [extracellular space] -> ADP [cytosol] + Phosphate [cytosol] + H+ [cytosol] + ala-L-Thr-L [cytosol] | several | 3.A.1.5.- | HEAR_RS15380 or HEAR_RS10800 or HEAR_RS15385 | -
rxn11268_c0: phosphate ABC transporter permease protein | PPi [cytosol] + H+ [cytosol] -> PPi [extracellular space] + H+ [extracellular space] | several | - | HEAR_RS10015 | -
rxn05541_c0: Dipeptide transport via ABC system (ala-glu) | H2O [cytosol] + ATP [cytosol] + ala-L-glu-L [extracellular space] -> ADP [cytosol] + Phosphate [cytosol] + H+ [cytosol] + ala-L-glu-L [cytosol] | several | 3.A.1.5.- | HEAR_RS15380 or HEAR_RS10800 or HEAR_RS15385 | -
rxn05647_c0: salicin transport via PEP:Pyr PTS | Phosphoenolpyruvate [cytosol] + Salicin [extracellular space] <-> Pyruvate [cytosol] + Salicin-6P [cytosol] | several | - | HEAR_RS00685 | -
rxn05526_c0: chromate transport out via proton antiport | H+ [extracellular space] + chromate [cytosol] <-> H+ [cytosol] + chromate [extracellular space] | several | 2.A.51.-.- | HEAR_RS00690 | -
rxn05539_c0: oligopeptide-transporting ATPase | H2O [cytosol] + ATP [cytosol] + Cys-Gly [extracellular space] -> ADP [cytosol] + Phosphate [cytosol] + H+ [cytosol] + Cys-Gly [cytosol] | several | 3.6.3.23, 3.A.1.5.- | HEAR_RS15380 or HEAR_RS10800 or HEAR_RS15385 | -
rxn05466_c0: Ammonia transport via diffusion | NH3 [extracellular space] <-> NH3 [cytosol] | several | - | HEAR_RS00660 and HEAR_RS11345 | -
rxn05535_c0: oligopeptide-transporting ATPase | H2O [cytosol] + ATP [cytosol] + Gly-Met [extracellular space] -> ADP [cytosol] + Phosphate [cytosol] + H+ [cytosol] + Gly-Met [cytosol] | several | 3.6.3.23, 3.A.1.5.- | HEAR_RS15380 or HEAR_RS10800 or HEAR_RS15385 | -
rxn10113_c0: cytochrome oxidase bo3 (ubiquinol-8: 2.5 protons) | 0.5 O2 [cytosol] + 2.5 H+ [cytosol] + Ubiquinol-8 [cytosol] -> H2O [cytosol] + 2.5 H+ [extracellular space] + Ubiquinone-8 [cytosol] | several | - | HEAR_RS12575 or HEAR_RS12570 or HEAR_RS12580 or (HEAR_RS06410 and HEAR_RS06405) or (HEAR_RS15575 and HEAR_RS08235) or (HEAR_RS14220 and HEAR_RS14215) or (HEAR_RS06400 and HEAR_RS06395) | -
rxn05533_c0: oligopeptide-transporting ATPase | H2O [cytosol] + ATP [cytosol] + ala-L-asp-L [extracellular space] -> ADP [cytosol] + Phosphate [cytosol] + H+ [cytosol] + ala-L-asp-L [cytosol] | several | 3.6.3.23, 3.A.1.5.- | HEAR_RS15380 or HEAR_RS10800 or HEAR_RS15385 | -
rxn12850_c0: Gly-Phe ABC transporters | H2O [cytosol] + ATP [cytosol] + Gly-Phe [extracellular space] -> ADP [cytosol] + Phosphate [cytosol] + H+ [cytosol] + Gly-Phe [cytosol] | several | 3.A.1.5.- | HEAR_RS15380 or HEAR_RS10800 or HEAR_RS15385 | -
rxn12848_c0: Gly-Cys ABC transporters | H2O [cytosol] + ATP [cytosol] + Gly-Cys [extracellular space] -> ADP [cytosol] + Phosphate [cytosol] + H+ [cytosol] + Gly-Cys [cytosol] | several | 3.A.1.5.- | HEAR_RS15380 or HEAR_RS10800 or HEAR_RS15385 | -
rxn05547_c0: oligopeptide-transporting ATPase | H2O [cytosol] + ATP [cytosol] + Gly-Gln [extracellular space] -> ADP [cytosol] + Phosphate [cytosol] + H+ [cytosol] + Gly-Gln [cytosol] | several | 3.6.3.23, 3.A.1.5.- | HEAR_RS15380 or HEAR_RS10800 or HEAR_RS15385 | -
rxn05515_c0: ATP phosphohydrolase (vitamin B12-importing) | H2O [cytosol] + ATP [cytosol] + Vitamin B12r [extracellular space] -> ADP [cytosol] + Phosphate [cytosol] + H+ [cytosol] + Vitamin B12r [cytosol] | several | 3.6.3.33 | HEAR_RS04460 | -
rxn05506_c0: Arsenate transporter | Arsenate [cytosol] -> Arsenate [extracellular space] | several | - | HEAR_RS15435 and HEAR_RS02285 | -
rxn05312_c0: Inorganic phosphate transporter | Phosphate [cytosol] + H+ [cytosol] -> Phosphate [extracellular space] + H+ [extracellular space] | several | 2.A.20.-.- | HEAR_RS10015 | -
rxn05315_c0: ZN2t4 | Zn2+ [cytosol] + H+ [extracellular space] + K+ [extracellular space] <-> Zn2+ [extracellular space] + H+ [cytosol] + K+ [cytosol] | several | - | HEAR_RS02405 and HEAR_RS07395 and HEAR_RS07130 | -
rxn12851_c0: Gly-Try ABC transporters | H2O [cytosol] + ATP [cytosol] + Gly-Tyr [extracellular space] -> ADP [cytosol] + Phosphate [cytosol] + H+ [cytosol] + Gly-Tyr [cytosol] | several | 3.A.1.5.- | HEAR_RS15380 or HEAR_RS10800 or HEAR_RS15385 | -
rxn10474_c0: cobalt transport in/out via permease (no H+) | Co2+ [cytosol] <-> Co2+ [extracellular space] | several | - | HEAR_RS00340 and HEAR_RS11895 and HEAR_RS12805 | -
rxn10473_c0: chlorideion transport out via diffusion | Cl- [cytosol] <-> Cl- [extracellular space] | several | - | HEAR_RS07910 | -
rxn05544_c0: oligopeptide-transporting ATPase | H2O [cytosol] + ATP [cytosol] + Ala-Leu [extracellular space] -> ADP [cytosol] + Phosphate [cytosol] + H+ [cytosol] + Ala-Leu [cytosol] | several | 3.6.3.23, 3.A.1.5.- | HEAR_RS15380 or HEAR_RS10800 or HEAR_RS15385 | -
rxn05517_c0: cadminum transport out via antiport | H+ [extracellular space] + K+ [extracellular space] + Cd2+ [cytosol] <-> H+ [cytosol] + K+ [cytosol] + Cd2+ [extracellular space] | several | - | HEAR_RS02405 and HEAR_RS07395 and HEAR_RS07130 | -
rxn05537_c0: oligopeptide-transporting ATPase | H2O [cytosol] + ATP [cytosol] + gly-asp-L [extracellular space] -> ADP [cytosol] + Phosphate [cytosol] + H+ [cytosol] + gly-asp-L [cytosol] | several | 3.6.3.23 | HEAR_RS15380 or HEAR_RS10800 or HEAR_RS15385 | -
rxn05538_c0: Dipeptide transport via ABC system (gly-pro-L) | H2O [cytosol] + ATP [cytosol] + gly-pro-L [extracellular space] -> ADP [cytosol] + Phosphate [cytosol] + H+ [cytosol] + gly-pro-L [cytosol] | several | 3.A.1.5.- | HEAR_RS15380 or HEAR_RS10800 or HEAR_RS15385 | -
rxn05651_c0: sulfate transport in via proton symport | Sulfate [extracellular space] + H+ [extracellular space] <-> Sulfate [cytosol] + H+ [cytosol] | several | 2.A.53.-.- | HEAR_RS15015 | -
rxn10043_c0: cytochrome-c oxidase (H+/e- = 2) | 0.5 O2 [cytosol] + 6 H+ [cytosol] + 2 Cytochrome c2+ [cytosol] <-> H2O [cytosol] + 4 H+ [extracellular space] + 2 Cytochrome c3+ [cytosol] | several | 1.9.3.1 | HEAR_RS13600 and HEAR_RS13585 and HEAR_RS13595 | -
rxn12849_c0: Gly-Leu ABC transporters | H2O [cytosol] + ATP [cytosol] + Gly-Leu [extracellular space] -> ADP [cytosol] + Phosphate [cytosol] + H+ [cytosol] + Gly-Leu [cytosol] | several | 3.A.1.5.- | HEAR_RS15380 or HEAR_RS10800 or HEAR_RS15385 | -
rxn05468_c0: O2 transport via diffusion | O2 [extracellular space] <-> O2 [cytosol] | several | - | - | -
rxn05187_c0: Vitamin ABC transport | H2O [cytosol] + ATP [cytosol] + Vitamin B12 [extracellular space] -> ADP [cytosol] + Phosphate [cytosol] + H+ [cytosol] + Vitamin B12 [cytosol] | several | - | HEAR_RS04460 | -
rxn09692_c0: choline transport via proton symport | H+ [extracellular space] + Choline [extracellular space] <-> H+ [cytosol] + Choline [cytosol] | several | - | HEAR_RS11860 | -
rxn05534_c0: Dipeptide transport via ABC system (gly-glu) | H2O [cytosol] + ATP [cytosol] + gly-glu-L [extracellular space] -> ADP [cytosol] + Phosphate [cytosol] + H+ [cytosol] + gly-glu-L [cytosol] | several | - | HEAR_RS15380 or HEAR_RS10800 or HEAR_RS15385 | -
rxn05540_c0: oligopeptide-transporting ATPase | H2O [cytosol] + ATP [cytosol] + Ala-Gln [extracellular space] -> ADP [cytosol] + Phosphate [cytosol] + H+ [cytosol] + Ala-Gln [cytosol] | several | 3.6.3.23, 3.A.1.5.- | HEAR_RS15380 or HEAR_RS10800 or HEAR_RS15385 | -
rxn05536_c0: Dipeptide transport via ABC system (met-ala) | H2O [cytosol] + ATP [cytosol] + met-L-ala-L [extracellular space] -> ADP [cytosol] + Phosphate [cytosol] + H+ [cytosol] + met-L-ala-L [cytosol] | several | 3.A.1.5.- | HEAR_RS15380 or HEAR_RS10800 or HEAR_RS15385 | -
rxn05546_c0: Dipeptide transport via ABC system (gly-asn) | H2O [cytosol] + ATP [cytosol] + gly-asn-L [extracellular space] -> ADP [cytosol] + Phosphate [cytosol] + H+ [cytosol] + gly-asn-L [cytosol] | several | 3.A.1.5.- | HEAR_RS15380 or HEAR_RS10800 or HEAR_RS15385 | -
rxn05543_c0: oligopeptide-transporting ATPase | H2O [cytosol] + ATP [cytosol] + Ala-His [extracellular space] -> ADP [cytosol] + Phosphate [cytosol] + H+ [cytosol] + Ala-His [cytosol] | several | 3.6.3.23, 3.A.1.5.- | HEAR_RS15380 or HEAR_RS10800 or HEAR_RS15385 | -
rxn05467_c0: CO2 transporter via diffusion | CO2 [extracellular space] <-> CO2 [cytosol] | several | - | - | -
rxn12376_c0: transport of 4-hydroxybenzyl alcohol [extraorganism-cytosol](passive) | 4-Hydroxy-benzylalcohol [cytosol] -> 4-Hydroxy-benzylalcohol [extracellular space] | several | - | - | -
rxn10481_c0: Copper transport via ABC system | H2O [cytosol] + ATP [cytosol] + Cu2+ [extracellular space] -> ADP [cytosol] + Phosphate [cytosol] + Cu2+ [cytosol] + H+ [cytosol] | several | - | HEAR_RS07140 and HEAR_RS07220 and HEAR_RS07455 and HEAR_RS02375 and HEAR_RS15415 and HEAR_RS07350 and HEAR_RS07330 | -
rxn05528_c0: Copper-transporting ATPase | H2O [cytosol] + ATP [cytosol] + Cu2+ [cytosol] -> ADP [cytosol] + Phosphate [cytosol] + Cu2+ [extracellular space] + H+ [cytosol] | several | 3.6.3.-, 3.6.3.4, 3.A.3.-.- | HEAR_RS07140 and HEAR_RS07220 and HEAR_RS07455 and HEAR_RS02375 and HEAR_RS15415 and HEAR_RS07350 and HEAR_RS07330 | -
rxn10571_c0: Mg2+-importing ATPase | H2O [cytosol] + ATP [cytosol] + Mg [extracellular space] -> ADP [cytosol] + Phosphate [cytosol] + H+ [cytosol] + Mg [cytosol] | several | 3.6.3.2, 7.2.2.m | - | -
rxn05616_c0: magnesium transport in/out via permease (no H+) | Mg [cytosol] <-> Mg [extracellular space] | several | 1.A.35.-.- | HEAR_RS00340 and HEAR_RS11895 and HEAR_RS12805 | -

Genes: HEAR_RS01915, HEAR_RS00470, HEAR_RS07140, HEAR_RS07220, HEAR_RS07455, HEAR_RS02375, HEAR_RS15415, HEAR_RS07350, HEAR_RS07330, HEAR_RS15380, HEAR_RS10800, HEAR_RS15385, HEAR_RS10015, HEAR_RS00685, HEAR_RS00690, HEAR_RS00660, HEAR_RS11345, HEAR_RS12575, HEAR_RS12570, HEAR_RS12580, HEAR_RS06410, HEAR_RS06405, HEAR_RS15575, HEAR_RS08235, HEAR_RS14220, HEAR_RS14215, HEAR_RS06400, HEAR_RS06395, HEAR_RS04460, HEAR_RS15435, HEAR_RS02285, HEAR_RS02405, HEAR_RS07395, HEAR_RS07130, HEAR_RS00340, HEAR_RS11895, HEAR_RS12805, HEAR_RS07910, HEAR_RS15015, HEAR_RS13600, HEAR_RS13585, HEAR_RS13595, HEAR_RS11860